Ether lipid metabolism - Alteromonas sp. Mex14
KEGG pathway altm00565
Organism: Alteromonas sp. Mex14 (Prokaryotes > Bacteria > other Gammaproteobacteria > Alteromonas)
The steps and any description are KEGG's general ones. This genome's genes are matched to them by orthology.
Only part of this genome's gene assignments is listed here.
Class: Metabolism > Lipid metabolism

Reactions:
- O-1-Alk-1-enyl-2-acyl-sn-glycero-3-phosphoethanolamine => 2-Acyl-1-(1-alkenyl)-sn-glycero-3-phosphate. O-1-Alk-1-enyl-2-acyl-sn-glycero-3-phosphoethanolamine + H2O <=> 2-Acyl-1-(1-alkenyl)-sn-glycero-3-phosphate + Ethanolamine (R07385, EC 3.1.4.4). Catalysed by phospholipase D1/2: BM527_15530.
